Alternate Carbon and Nitrogen source, Ectoine Metabolism in Pseudomonas putida KT2440
Subsystem of m9-EX_glc_e:7.44Context_Model (extrevaro/e-merlin), a genome-scale metabolic model of Pseudomonas putida KT2440. It holds 3 reactions and 5 genes.
The model file names no subsystems; reactions are grouped by the subsystem or pathway that their identifiers have in BiGG, VMH, KEGG or MetaCyc, so a group may be only a fragment of its pathway.

1. N acetyl diamonbutyric acid acylase (AAC24DABA)
   N alpha AcetylL 2 4 diaminobutyrate + H2O => L-2,4-Diaminobutanoate + Acetate + H+  (cytosol)
   Genes: PP_4423

2. DABA aminotransferase (DABAAT2)
   L-2,4-Diaminobutanoate + 2-Oxoglutarate + H+ <=> L-Aspartate 4-semialdehyde + L-Glutamate  (cytosol)
   Genes: PP_2800 or PP_4223 or PP_4421

3. L aspartate semialdehyde dehydrogenase  NADP (ASPSALy)
   L-Aspartate 4-semialdehyde + H2O + Nicotinamide adenine dinucleotide phosphate => L-Aspartate + 2 H+ + Nicotinamide adenine dinucleotide phosphate - reduced  (cytosol)
   Genes: PP_4422

Genes: PP_4422, PP_4423, PP_2800, PP_4223, PP_4421